A KEGG organism pathway
Organism: Chlamydia trachomatis D-LC (Prokaryotes > Bacteria > Chlamydiota > Chlamydia)
The steps and any description are KEGG's general ones. This genome's genes are matched to them by orthology.

Reaction sequence 1:
1) L-Glutamate => L-Glutamyl-tRNA(Glu). tRNA(Glu) + L-Glutamate + ATP <=> L-Glutamyl-tRNA(Glu) + Diphosphate + AMP (R05578, EC 6.1.1.17). Catalysed by glutamyl-tRNA synthetase: gltX (CTDLC_0445).
2) L-Glutamyl-tRNA(Glu) => (S)-4-Amino-5-oxopentanoate. L-Glutamyl-tRNA(Glu) + NADPH + H+ <=> (S)-4-Amino-5-oxopentanoate + tRNA(Glu) + NADP+ (R04109, EC 1.2.1.70). Catalysed by glutamyl-tRNA reductase: hemA (CTDLC_0662).
3) (S)-4-Amino-5-oxopentanoate => 5-Aminolevulinate. 5-Aminolevulinate <=> (S)-4-Amino-5-oxopentanoate (R02272, EC 5.4.3.8). Catalysed by glutamate-1-semialdehyde 2,1-aminomutase: hemL (CTDLC_0210).
4) 5-Aminolevulinate => Porphobilinogen. 2 5-Aminolevulinate <=> Porphobilinogen + 2 H2O (R00036, EC 4.2.1.24). Catalysed by porphobilinogen synthase: hemB (CTDLC_0633).
5) Porphobilinogen => Hydroxymethylbilane. 4 Porphobilinogen + H2O <=> Hydroxymethylbilane + 4 Ammonia (R00084, EC 2.5.1.61). Catalysed by hydroxymethylbilane synthase: hemC (CTDLC_0299).
6) Hydroxymethylbilane => Uroporphyrinogen III. Hydroxymethylbilane <=> Uroporphyrinogen III + H2O (R03165, EC 4.2.1.75). Catalysed by uroporphyrinogen-III synthase: hemD (CTDLC_0433).
7) Uroporphyrinogen III => Coproporphyrinogen III. Uroporphyrinogen III <=> Coproporphyrinogen III + 4 CO2 (R03197, EC 4.1.1.37). Catalysed by uroporphyrinogen decarboxylase: hemE (CTDLC_0747).
8) Coproporphyrinogen III => Protoporphyrinogen IX. Coproporphyrinogen III + 2 S-Adenosyl-L-methionine <=> Protoporphyrinogen IX + 2 CO2 + 2 L-Methionine + 2 5'-Deoxyadenosine (R06895, EC 1.3.98.3). Catalysed by oxygen-independent coproporphyrinogen III oxidase: hemN_2 (CTDLC_0746).
9) Protoporphyrinogen IX => Protoporphyrin. Protoporphyrinogen IX + 3 Oxygen <=> Protoporphyrin + 3 Hydrogen peroxide (R03222, EC 1.3.3.4). Catalysed by protoporphyrinogen/coproporphyrinogen III oxidase: hemG (CTDLC_0745).
10) Protoporphyrin => Heme. Protoporphyrin + Fe2+ <=> Heme + 2 H+ (R00310, EC 4.98.1.1). Catalysed by protoporphyrin/coproporphyrin ferrochelatase: hemH (CTDLC_0485).

Reaction sequence 2 (genes listed for only part of it):
1) L-Glutamyl-tRNA(Glu) => (S)-4-Amino-5-oxopentanoate. Reaction R04109 (hemA), as in step 2 of reaction sequence 1.
2) (S)-4-Amino-5-oxopentanoate => 5-Aminolevulinate. Reaction R02272 (hemL), as in step 3 of reaction sequence 1.
3) 5-Aminolevulinate => Porphobilinogen. Reaction R00036 (hemB), as in step 4 of reaction sequence 1.
4) Porphobilinogen => Hydroxymethylbilane. Reaction R00084 (hemC), as in step 5 of reaction sequence 1.
5) Hydroxymethylbilane => Uroporphyrinogen III. Reaction R03165 (hemD), as in step 6 of reaction sequence 1.
6) Uroporphyrinogen III => Coproporphyrinogen III. Reaction R03197 (hemE), as in step 7 of reaction sequence 1.
7) Coproporphyrinogen III => Coproporphyrin III. Coproporphyrinogen III + 3 Oxygen <=> Coproporphyrin III + 3 Hydrogen peroxide (R04178, EC 1.3.3.15). Catalysed by protoporphyrinogen/coproporphyrinogen III oxidase: hemG.
8) Coproporphyrin III => Fe-coproporphyrin III. Fe-coproporphyrin III + 2 H+ <=> Coproporphyrin III + Fe2+ (R11329, EC 4.99.1.9). Catalysed by protoporphyrin/coproporphyrin ferrochelatase: hemH.
9) Fe-coproporphyrin III => Heme. Reaction R11522. No gene is listed for this step.

Further reactions:
* Uroporphyrinogen I => Coproporphyrinogen I. Uroporphyrinogen I <=> Coproporphyrinogen I + 4 CO2 (R04972, EC 4.1.1.37). Catalysed by uroporphyrinogen decarboxylase: hemE.

This pathway is Porphyrin metabolism - Chlamydia trachomatis D-LC.
KEGG pathway ctf00860
Class: Metabolism > Metabolism of cofactors and vitamins

Porphyrins are a group of chemical compounds with the backbone ring structure consisting of four linked pyrrole units. Metal complexes of porphyrins, as well as those of corrinoids with the one-carbon shorter ring structure, play important biological roles. They include iron-containing heme, magnesium-containing chlorophyll, nickel-containing coenzyme F430 and cobalt-containing cobamide (such as vitamin B12 coenzyme) as shown in this map.

Modules complete in this genome:
* Heme biosynthesis, plants and bacteria, glutamate => heme (M00121)
